Cardiolipin Biosynthesis CL(20:4(5Z,8Z,11Z,14Z)/20:3(11Z,14Z,17Z)/20:4(5Z,8Z,11Z,14Z)/18:0) (SMP0333598)

Organism: Mus musculus
Category: Metabolite Pathway / Metabolic

Description:
Cardiolipin (CL) is an important component of the inner mitochondrial membrane where it constitutes about 20% of the total lipid composition. It is essential for the optimal function of numerous enzymes that are involved in mitochondrial energy metabolism (Wikipedia). Cardiolipin biosynthesis occurs mainly in the mitochondria, but there also exists an alternative synthesis route for CDP-diacylglycerol that takes place in the endoplasmic reticulum. This second route may supplement this pathway. All membrane-localized enzymes are coloured dark green in the image. First, dihydroxyacetone phosphate (or glycerone phosphate) from glycolysis is used by the cytosolic enzyme glycerol-3-phosphate dehydrogenase [NAD(+)] to synthesize sn-glycerol 3-phosphate. Second, the mitochondrial outer membrane enzyme glycerol-3-phosphate acyltransferase esterifies an acyl-group to the sn-1 position of sn-glycerol 3-phosphate to form 1-acyl-sn-glycerol 3-phosphate (lysophosphatidic acid or LPA). Third, the enzyme 1-acyl-sn-glycerol-3-phosphate acyltransferase converts LPA into phosphatidic acid (PA or 1,2-diacyl-sn-glycerol 3-phosphate) by esterifying an acyl-group to the sn-2 position of the glycerol backbone. PA is then transferred to the inner mitochondrial membrane to continue cardiolipin synthesis. Fourth, magnesium-dependent phosphatidate cytidylyltransferase catalyzes the conversion of PA into CDP-diacylglycerol. Fifth, CDP-diacylglycerol--glycerol-3-phosphate 3-phosphatidyltransferase synthesizes phosphatidylglycerophosphate (PGP). Sixth, phosphatidylglycerophosphatase and protein-tyrosine phosphatase dephosphorylates PGP to form phosphatidylglycerol (PG). Last, cardiolipin synthase catalyzes the synthesis of cardiolipin by transferring a phosphatidyl group from a second CDP-diacylglycerol to PG. It requires a divalent metal cation cofactor.

References:
PMID 3027100, PMID 3755721, PMID 3015943, PMID 1721057, PMID 16682971, PMID 16141072